A KEGG organism pathway
Organism: Mesorhizobium sp. AaZ16 (Prokaryotes > Bacteria > Alphaproteobacteria > Mesorhizobium)
Projected from a reference pathway through KEGG orthologs, so not all of it need apply to this organism.

Reaction sequence 1:
1) Phosphoenolpyruvate + D-Erythrose 4-phosphate => 2-Dehydro-3-deoxy-D-arabino-heptonate 7-phosphate. Phosphoenolpyruvate + D-Erythrose 4-phosphate + H2O <=> 2-Dehydro-3-deoxy-D-arabino-heptonate 7-phosphate + Orthophosphate (R01826, EC 2.5.1.54). Catalysed by 3-deoxy-7-phosphoheptulonate synthase: ACG873_12090.
2) 2-Dehydro-3-deoxy-D-arabino-heptonate 7-phosphate => 3-Dehydroquinate. 2-Dehydro-3-deoxy-D-arabino-heptonate 7-phosphate <=> 3-Dehydroquinate + Orthophosphate (R03083, EC 4.2.3.4). Catalysed by 3-dehydroquinate synthase: aroB (ACG873_28715).
3) 3-Dehydroquinate <=> 3-Dehydroshikimate. 3-Dehydroquinate <=> 3-Dehydroshikimate + H2O (R03084, EC 4.2.1.10). Catalysed by 3-dehydroquinate dehydratase II: ACG873_08085, ACG873_12380, aroQ (ACG873_12465).
4) 3-Dehydroshikimate <=> Shikimate. Shikimate + NADP+ <=> 3-Dehydroshikimate + NADPH + H+ (R02413, EC 1.1.1.25). Catalysed by shikimate dehydrogenase: ACG873_24200.
5) Shikimate => Shikimate 3-phosphate. ATP + Shikimate <=> ADP + Shikimate 3-phosphate (R02412, EC 2.7.1.71). Catalysed by shikimate kinase: ACG873_28720.
6) Shikimate 3-phosphate <=> 5-O-(1-Carboxyvinyl)-3-phosphoshikimate. Phosphoenolpyruvate + Shikimate 3-phosphate <=> Orthophosphate + 5-O-(1-Carboxyvinyl)-3-phosphoshikimate (R03460, EC 2.5.1.19). Catalysed by 3-phosphoshikimate 1-carboxyvinyltransferase: aroA (ACG873_24615).
7) 5-O-(1-Carboxyvinyl)-3-phosphoshikimate => Chorismate. 5-O-(1-Carboxyvinyl)-3-phosphoshikimate <=> Chorismate + Orthophosphate (R01714, EC 4.2.3.5). Catalysed by chorismate synthase: aroC (ACG873_05185).

Reaction sequence 2:
1) Chorismate => Anthranilate. Chorismate + Ammonia <=> Anthranilate + Pyruvate + H2O (R00985, EC 4.1.3.27). Catalysed by anthranilate synthase: ACG873_18640. Alternatively: Chorismate + L-Glutamine <=> Anthranilate + Pyruvate + L-Glutamate (R00986, EC 4.1.3.27). Catalysed by anthranilate synthase: ACG873_18640.
2) Anthranilate <=> N-(5-Phospho-D-ribosyl)anthranilate. N-(5-Phospho-D-ribosyl)anthranilate + Diphosphate <=> Anthranilate + 5-Phospho-alpha-D-ribose 1-diphosphate (R01073, EC 2.4.2.18). Catalysed by anthranilate phosphoribosyltransferase: trpD (ACG873_11160).
3) N-(5-Phospho-D-ribosyl)anthranilate <=> 1-(2-Carboxyphenylamino)-1-deoxy-D-ribulose 5-phosphate (R03509, EC 5.3.1.24). Catalysed by phosphoribosylanthranilate isomerase: ACG873_26055.
4) 1-(2-Carboxyphenylamino)-1-deoxy-D-ribulose 5-phosphate <=> Indoleglycerol phosphate. 1-(2-Carboxyphenylamino)-1-deoxy-D-ribulose 5-phosphate <=> Indoleglycerol phosphate + CO2 + H2O (R03508, EC 4.1.1.48). Catalysed by indole-3-glycerol phosphate synthase: trpC (ACG873_11165).
5) Indoleglycerol phosphate <=> L-Tryptophan. L-Serine + Indoleglycerol phosphate <=> L-Tryptophan + D-Glyceraldehyde 3-phosphate + H2O (R02722, EC 4.2.1.20). Catalysed by tryptophan synthase alpha chain: trpA (ACG873_26045); tryptophan synthase beta chain: trpB (ACG873_26050).

Reaction sequence 3:
1) Chorismate <=> Prephenate (R01715, EC 5.4.99.5). Catalysed by chorismate mutase: ACG873_23820.
2) Prephenate => Phenylpyruvate. Prephenate <=> Phenylpyruvate + H2O + CO2 (R01373, EC 4.2.1.51, 4.2.1.91). Catalysed by cyclohexadienyl dehydratase: ACG873_00115; prephenate dehydratase: ACG873_28545.
3) Phenylpyruvate <=> L-Phenylalanine. L-Phenylalanine + 2-Oxoglutarate <=> Phenylpyruvate + L-Glutamate (R00694, EC 2.6.1.1, 2.6.1.9). Catalysed by aspartate aminotransferase: ACG873_17950; histidinol-phosphate aminotransferase: ACG873_06365, hisC (ACG873_08275), hisC (ACG873_20900).

Further reactions:
Prephenate <=> 3-(4-Hydroxyphenyl)pyruvate. Prephenate + NAD+ <=> 3-(4-Hydroxyphenyl)pyruvate + CO2 + NADH + H+ (R01728, EC 1.3.1.12). Catalysed by cyclohexadieny/prephenate dehydrogenase: ACG873_20895.
3-(4-Hydroxyphenyl)pyruvate <=> L-Tyrosine. L-Tyrosine + 2-Oxoglutarate <=> 3-(4-Hydroxyphenyl)pyruvate + L-Glutamate (R00734, EC 2.6.1.1, 2.6.1.9). Catalysed by aspartate aminotransferase: ACG873_17950; histidinol-phosphate aminotransferase: ACG873_06365, hisC.
L-Arogenate => L-Tyrosine. L-Arogenate + NAD+ <=> L-Tyrosine + CO2 + NADH + H+ (R00732, EC 1.3.1.43). Catalysed by cyclohexadieny/prephenate dehydrogenase: ACG873_20895.
L-Arogenate => L-Phenylalanine. L-Arogenate <=> L-Phenylalanine + H2O + CO2 (R00691, EC 4.2.1.51, 4.2.1.91). Catalysed by cyclohexadienyl dehydratase: ACG873_00115; prephenate dehydratase: ACG873_28545.
3-Dehydroshikimate => 3,4-Dihydroxybenzoate. 3-Dehydroshikimate <=> 3,4-Dihydroxybenzoate + H2O (R01627, EC 4.2.1.118). Catalysed by 3-dehydroshikimate dehydratase: ACG873_28425.
Shikimate <=> 3-Dehydroshikimate. Shikimate + NAD+ <=> 3-Dehydroshikimate + NADH + H+ (R06847, EC 1.1.1.24). Catalysed by quinate/shikimate dehydrogenase (NAD+): ACG873_08065, ACG873_12360, ACG873_21090.
Indoleglycerol phosphate <=> Indole. Indoleglycerol phosphate <=> Indole + D-Glyceraldehyde 3-phosphate (R02340, EC 4.2.1.20). Catalysed by tryptophan synthase alpha chain: trpA; tryptophan synthase beta chain: trpB.
Indole => L-Tryptophan. L-Serine + Indole <=> L-Tryptophan + H2O (R00674, EC 4.2.1.20). Catalysed by tryptophan synthase alpha chain: trpA; tryptophan synthase beta chain: trpB.
L-Phenylalanine => L-Tyrosine. Tetrahydrobiopterin + L-Phenylalanine + Oxygen <=> Dihydrobiopterin + L-Tyrosine + H2O (R01795, EC 1.14.16.1). Catalysed by phenylalanine-4-hydroxylase: phhA (ACG873_28490).
Quinate <=> 3-Dehydroquinate. Quinate + NAD+ <=> 3-Dehydroquinate + NADH + H+ (R01872, EC 1.1.1.24). Catalysed by quinate/shikimate dehydrogenase (NAD+): ACG873_08065, ACG873_12360, ACG873_21090.

Name of this pathway: Phenylalanine, tyrosine and tryptophan biosynthesis - Mesorhizobium sp. AaZ16
KEGG pathway meaa00400
Class: Metabolism > Amino acid metabolism

Modules complete in this genome:
Shikimate pathway, phosphoenolpyruvate + erythrose-4P => chorismate (M00022)
Tryptophan biosynthesis, chorismate => tryptophan (M00023)
